Two-component system - Chlamydia trachomatis E/SotonE4
KEGG pathway ctre02020
Organism: Chlamydia trachomatis E/SotonE4 (Prokaryotes > Bacteria > Chlamydiota > Chlamydia)
The steps and any description are KEGG's general ones. This genome's genes are matched to them by orthology.
Class: Environmental Information Processing > Signal transduction

Two-component signal transduction systems enable bacteria to sense, respond, and adapt to changes in their environment or in their intracellular state. Each two-component system consists of a sensor protein-histidine kinase (HK) and a response regulator (RR). In the prototypical two-component pathway, the sensor HK phosphorylates its own conserved His residue in response to a signal(s) in the environment. Subsequently, the phosphoryl group of HK is transferred onto a specific Asp residue on the RR. The activated RR can then effect changes in cellular physiology, often by regulating gene expression. Two-component pathways thus often enable cells to sense and respond to stimuli by inducing changes in transcription.

## Interactions and regulation (reference wiring, genes placed by orthology)
- D-Glucose 6-phosphate is linked to SOTONE4_00576 [uhpC] (relation type not given).
- Acetoacetate is linked to SOTONE4_00493 [atoS] (relation type not given).
- SOTONE4_00493 [atoS] activates SOTONE4_00494 [atoC] by phosphorylation.

## Genes
- SOTONE4_00879: serine endoprotease [K04771; EC 3.4.21.107]
- SOTONE4_00065: RNA polymerase sigma factor sigma-28 [K02405]
- SOTONE4_00258: chromosomal replication initiation protein [K02313]
- SOTONE4_00283: chromosomal replication initiation protein [K02313]
- SOTONE4_00576: regulatory protein UhpC [K07783]
- SOTONE4_00493: sensory histidine kinase AtoS [K07710; EC 2.7.13.3]
- SOTONE4_00494: acetoacetate metabolism regulatory protein AtoC [K07714]
- SOTONE4_00644: RNA polymerase factor sigma-54 [K03092]
- SOTONE4_00014: cytochrome bd-II oxidase subunit 1 [K00425; EC 7.1.1.7]
- SOTONE4_00015: cytochrome bd-II oxidase subunit 2 [K00426; EC 7.1.1.7]
